SRR9220353.asm1 (Gibbons-Lab/2021_microbiome_course_data): 4 hydroxyphenylacetate catabolism
Organism: an organism or community that the file does not name
9 reactions and 5 genes.
The model file names no subsystems; reactions are grouped by the subsystem or pathway that their identifiers have in BiGG, VMH, KEGG or MetaCyc, so a group may be only a fragment of its pathway.

1. 4 hydroxyphenylacetate 3 monooxygenase nadh, EC 1.14.14.9
   4 Hydroxyphenylacetic acid C8H8O3 + H+ + NADH + O2 -> 3-4-Dihydroxyphenylacetate + H2O + NAD+  (cytosol)
   Genes: k141_111_555

2. 3 4 dihydroxyphenylacetate 2 3 dioxygenase, EC 1.13.11.15
   3-4-Dihydroxyphenylacetate + O2 -> 2-Hydroxy-5-carboxymethylmuconate-Semialdehyde + H+  (cytosol)

3. 4 carboxy 2 hydroxymuconate 6 semialdehyde dehydrogenase, EC 1.1.1.312, 1.2.1.60
   2-Hydroxy-5-carboxymethylmuconate-Semialdehyde + H2O + NAD+ -> 5-Carboxymethyl-2-hydroxymuconate + 2 H+ + NADH  (cytosol)
   Genes: k141_80_29

4. 5 carboxymethyl 2 hydroxymuconate delta isomerase, EC 5.3.3.10
   5-Carboxymethyl-2-hydroxymuconate -> 5-Carboxy-2-oxohept-3-enedioate  (cytosol)

5. 5 carboxy 2 oxohept 3 enedioate decarboxylation
   5-Carboxy-2-oxohept-3-enedioate + H+ -> 2-Hydroxyhepta-2-4-dienedioate + CO2  (cytosol)
   Genes: k141_111_355

6. 2hh24dd hydratase
   2-Hydroxyhepta-2-4-dienedioate + H2O -> 4-Hydroxy-2-ketopimelate  (cytosol)
   Genes: k141_146_142

7. 4h2kpi Lyase, EC 4.1.2.52
   4-Hydroxy-2-ketopimelate -> Pyruvate + Succinic semialdehyde  (cytosol)
   Genes: k141_66_13

8. 4 hydroxyphenylacetate 3 monooxygenase nadh, EC 1.14.14.9
   4-Hydroxyphenylacetate + H+ + NADH + O2 -> 3-4-Dihydroxyphenylacetate + H2O + NAD+  (cytosol)
   Genes: k141_111_555

9. 3 4 dihydroxyphenylacetate 2 3 dioxygenase, EC 1.13.11.15
   3-4-Dihydroxyphenylacetate + O2 -> 2-Hydroxy-5-carboxymethylmuconate-Semialdehyde + H+  (cytosol)